Biosynthesis of nucleotide sugars - Molothrus ater (brown-headed cowbird)
KEGG pathway mate01250
Organism: Molothrus ater (brown-headed cowbird) (Eukaryotes > Animals > Birds > Passeriformes)
The steps and any description are KEGG's general ones. This genome's genes are matched to them by orthology.
Only part of this genome's gene assignments is listed here.
Class: Pathway map

[CMP-Neu5Ac/Neu5Gc biosynthesis, animals, UDP-GlcNAc => CMP-Neu5Ac => CMP-Neu5Gc (module M00955, complete in this genome)]
(1) UDP-N-acetyl-alpha-D-glucosamine => N-Acetyl-D-mannosamine. UDP-N-acetyl-alpha-D-glucosamine + H2O <=> N-Acetyl-D-mannosamine + UDP (R00414, EC 3.2.1.183). Catalysed by bifunctional UDP-N-acetylglucosamine 2-epimerase / N-acetylmannosamine kinase: GNE (118699791).
(2) N-Acetyl-D-mannosamine => N-Acetyl-D-mannosamine 6-phosphate. ATP + N-Acetyl-D-mannosamine <=> ADP + N-Acetyl-D-mannosamine 6-phosphate (R02705, EC 2.7.1.60). Catalysed by bifunctional UDP-N-acetylglucosamine 2-epimerase / N-acetylmannosamine kinase: GNE.
(3) N-Acetyl-D-mannosamine 6-phosphate => N-Acetylneuraminate 9-phosphate. N-Acetylneuraminate 9-phosphate + Orthophosphate <=> N-Acetyl-D-mannosamine 6-phosphate + Phosphoenolpyruvate + H2O (R04435, EC 2.5.1.56, 2.5.1.57). Catalysed by sialic acid synthase: NANS (118699727).
(4) N-Acetylneuraminate 9-phosphate => N-Acetylneuraminate. N-Acetylneuraminate 9-phosphate + H2O <=> N-Acetylneuraminate + Orthophosphate (R01805, EC 3.1.3.29). Catalysed by N-acylneuraminate-9-phosphatase: NANP (118685497).
(5) N-Acetylneuraminate <=> CMP-N-acetylneuraminate. CTP + N-Acetylneuraminate <=> Diphosphate + CMP-N-acetylneuraminate (R01117, EC 2.7.7.43). Catalysed by N-acylneuraminate/3-deoxy-D-glycero-D-galacto-nononate cytidylyltransferase: CMAS (118700463).
(6) CMP-N-acetylneuraminate <=> CMP-N-glycoloylneuraminate. Reaction R01115.

[UDP-GlcNAc biosynthesis, eukaryotes, Fru-6P => UDP-GlcNAc (module M00892, complete in this genome)]
(1) D-Fructose 6-phosphate => D-Glucosamine 6-phosphate. L-Glutamine + D-Fructose 6-phosphate <=> L-Glutamate + D-Glucosamine 6-phosphate (R00768, EC 2.6.1.16). Catalysed by glutamine---fructose-6-phosphate transaminase (isomerizing): GFPT2 (118691914), GFPT1 (118695332).
(2) D-Glucosamine 6-phosphate => N-Acetyl-D-glucosamine 6-phosphate. Acetyl-CoA + D-Glucosamine 6-phosphate <=> CoA + N-Acetyl-D-glucosamine 6-phosphate (R02058, EC 2.3.1.4). Catalysed by glucosamine-phosphate N-acetyltransferase: GNPNAT1 (118687869).
(3) N-Acetyl-D-glucosamine 6-phosphate <=> N-Acetyl-alpha-D-glucosamine 1-phosphate (R08193, EC 5.4.2.3). Catalysed by phosphoacetylglucosamine mutase: PGM3 (118684518).
(4) N-Acetyl-alpha-D-glucosamine 1-phosphate => UDP-N-acetyl-alpha-D-glucosamine. UTP + N-Acetyl-alpha-D-glucosamine 1-phosphate <=> Diphosphate + UDP-N-acetyl-alpha-D-glucosamine (R00416, EC 2.7.7.23). Catalysed by UDP-N-acetylglucosamine/UDP-N-acetylgalactosamine diphosphorylase: UAP1 (118689435), UAP1L1 (118693564).

[UDP-Glc biosynthesis, Glc => UDP-Glc (module M00549, complete in this genome)]
(1) alpha-D-Glucose => alpha-D-Glucose 6-phosphate. ATP + alpha-D-Glucose <=> ADP + alpha-D-Glucose 6-phosphate (R01786, EC 2.7.1.1, 2.7.1.2). Catalysed by hexokinase: HK1 (118688038), 118688348, 118695209; glucokinase: GCK (118695217).
(2) alpha-D-Glucose 6-phosphate => D-Glucose 1-phosphate. D-Glucose 1-phosphate <=> alpha-D-Glucose 6-phosphate (R00959, EC 5.4.2.2). Catalysed by phosphoglucomutase: PGM1 (118689499); phosphoglucomutase / phosphopentomutase: PGM2 (118686313).
(3) D-Glucose 1-phosphate => UDP-glucose. UTP + D-Glucose 1-phosphate <=> Diphosphate + UDP-glucose (R00289, EC 2.7.7.9). Catalysed by UTP--glucose-1-phosphate uridylyltransferase: UGP2 (118685321).

[GDP-L-Fuc biosynthesis, GDP-Man => GDP-L-Fuc (module M01016, complete in this genome)]
(1) GDP-mannose => GDP-4-dehydro-6-deoxy-D-mannose. GDP-mannose <=> GDP-4-dehydro-6-deoxy-D-mannose + H2O (R00888, EC 4.2.1.47). Catalysed by GDPmannose 4,6-dehydratase: GMDS (118684110).
(2) GDP-4-dehydro-6-deoxy-D-mannose => GDP-L-fucose. GDP-L-fucose + NADP+ <=> GDP-4-dehydro-6-deoxy-D-mannose + NADPH + H+ (R05692, EC 1.1.1.271). Catalysed by GDP-L-fucose synthase: GFUS (118684286).

[GDP-Man biosynthesis, Man => GDP-Man (module M01015, complete in this genome)]
(1) D-Mannose => D-Mannose 6-phosphate. ATP + D-Mannose <=> ADP + D-Mannose 6-phosphate (R01326, EC 2.7.1.1). Catalysed by hexokinase: HK1, 118688348, 118695209.
(2) D-Mannose 6-phosphate <=> D-Mannose 1-phosphate (R01818, EC 5.4.2.8). Catalysed by phosphomannomutase: PMM2 (118692495), PMM1 (118697667).
(3) D-Mannose 1-phosphate => GDP-mannose. Reaction R00885.

[UDP-Xyl/L-Ara biosynthesis, UDP-Glc => UDP-Xyl => UDP-L-Ala (module M00997, partly present)]
(1) UDP-glucose => UDP-glucuronate. UDP-glucose + H2O + 2 NAD+ <=> UDP-glucuronate + 2 NADH + 2 H+ (R00286, EC 1.1.1.22). Catalysed by UDPglucose 6-dehydrogenase: UGDH (118686684).
(2) UDP-glucuronate => UDP-D-xylose. UDP-glucuronate <=> UDP-D-xylose + CO2 (R01384, EC 4.1.1.35). Catalysed by UDP-glucuronate decarboxylase: UXS1 (118688583).
(3) UDP-D-xylose <=> UDP-L-arabinose. Reaction R01473.

[Further reactions]
  dTDP-glucose => dTDP-4-oxo-6-deoxy-D-glucose. dTDP-glucose <=> dTDP-4-oxo-6-deoxy-D-glucose + H2O (R06513, EC 4.2.1.46). Catalysed by dTDP-glucose 4,6-dehydratase: TGDS (118690671).
  N-Acetyl-alpha-D-galactosamine 1-phosphate => UDP-N-acetyl-D-galactosamine. UTP + N-Acetyl-alpha-D-galactosamine 1-phosphate <=> Diphosphate + UDP-N-acetyl-D-galactosamine (R10183, EC 2.7.7.83). Catalysed by UDP-N-acetylglucosamine/UDP-N-acetylgalactosamine diphosphorylase: UAP1, UAP1L1.
  D-Mannose 6-phosphate => 3-Deoxy-D-glycero-D-galacto-non-2-ulopyranosonate 9-phosphate. Phosphoenolpyruvate + D-Mannose 6-phosphate + H2O <=> 3-Deoxy-D-glycero-D-galacto-non-2-ulopyranosonate 9-phosphate + Orthophosphate (R11439, EC 2.5.1.132). Catalysed by sialic acid synthase: NANS.
  3-Deoxy-D-glycero-D-galacto-non-2-ulopyranosonate => CMP-3-deoxy-D-glycero-D-galacto-non-2-ulopyranosonate. CTP + 3-Deoxy-D-glycero-D-galacto-non-2-ulopyranosonate <=> Diphosphate + CMP-3-deoxy-D-glycero-D-galacto-non-2-ulopyranosonate (R11441, EC 2.7.7.92). Catalysed by N-acylneuraminate/3-deoxy-D-glycero-D-galacto-nononate cytidylyltransferase: CMAS.
  UDP-glucose <=> UDP-alpha-D-galactose (R00291, EC 5.1.3.2). Catalysed by UDP-glucose 4-epimerase: GALE (118695467).
  L-Fucose 1-phosphate => GDP-L-fucose. GTP + L-Fucose 1-phosphate <=> Diphosphate + GDP-L-fucose (R01951, EC 2.7.7.30). Catalysed by fucose-1-phosphate guanylyltransferase: FPGT (118689372).
  D-Fructose => D-Fructose 6-phosphate. ATP + D-Fructose <=> ADP + D-Fructose 6-phosphate (R00760, EC 2.7.1.1). Catalysed by hexokinase: HK1, 118688348, 118695209.
  D-Glucosamine => D-Glucosamine 6-phosphate. ATP + D-Glucosamine <=> ADP + D-Glucosamine 6-phosphate (R01961, EC 2.7.1.1). Catalysed by hexokinase: HK1, 118688348, 118695209.
  N-Acetyl-D-galactosamine => N-Acetyl-alpha-D-galactosamine 1-phosphate. N-Acetyl-D-galactosamine + ATP <=> N-Acetyl-alpha-D-galactosamine 1-phosphate + ADP (R08967, EC 2.7.1.157). Catalysed by N-acetylgalactosamine kinase: GALK2 (118690555).

[Modules complete in this genome]
  UDP-Glc biosynthesis, Glc => UDP-Glc (M00549)
  UDP-GlcNAc biosynthesis, eukaryotes, Fru-6P => UDP-GlcNAc (M00892)
  CMP-Neu5Ac/Neu5Gc biosynthesis, animals, UDP-GlcNAc => CMP-Neu5Ac => CMP-Neu5Gc (M00955)
  GDP-L-Fuc biosynthesis, GDP-Man => GDP-L-Fuc (M01016)
  GDP-Man biosynthesis, Man => GDP-Man (M01015)
  GDP-Man biosynthesis, Fru-6P => GDP-Man (M01000)
